Organism: Mus musculus
Category: Metabolic
Propagated by homology from PW035405

## Description
A triglyceride (TG, triacylglycerol, TAG, or triacylglyceride) is an ester derived from glycerol and three fatty acids. Triglycerides are the main constituents of body fat in humans and other animals, as well as vegetable fat. They are also present in the blood to enable the bidirectional transference of adipose fat and blood glucose from the liver, and are a major component of human skin oils. (Wikipedia) De novo biosynthesis of triglycerides is also known as the phosphatidic acid pathway, and it is mainly associated with the liver and adipose tissue. All membrane-localized enzymes are coloured dark green in the image. First, dihydroxyacetone phosphate (or glycerone phosphate) from glycolysis is used by the cytosolic enzyme glycerol-3-phosphate dehydrogenase [NAD(+)] to synthesize sn-glycerol 3-phosphate. Second, the mitochondrial outer membrane enzyme glycerol-3-phosphate acyltransferase esterifies an acyl-group to the sn-1 position of sn-glycerol 3-phosphate to form 1-acyl-sn-glycerol 3-phosphate (lysophosphatidic acid or LPA). The next three steps are localized to the endoplasmic reticulum membrane. The enzyme 1-acyl-sn-glycerol-3-phosphate acyltransferase converts LPA into phosphatidic acid (1,2-diacyl-sn-glycerol 3-phosphate) by esterifying an acyl-group to the sn-2 position of the glycerol backbone. Next, magnesium-dependent phosphatidate phosphatase catalyzes the conversion of phosphatidic acid into diacylglycerol. Last, the enzyme diacylglycerol O-acyltransferase synthesizes triacylglycerol from diacylglycerol and a fatty acyl-CoA.

## Reactions among these elements
1. Dihydroxyacetone phosphate + NADH => Glycerol 3-phosphate + NAD; catalyst: Glycerol-3-phosphate dehydrogenase [NAD(+)], cytoplasmic (Gpd1)
2. Gondoyl-CoA + Glycerol 3-phosphate => Coenzyme A + LysoPA(20:1(11Z)/0:0); catalyst: Glycerol-3-phosphate acyltransferase (Gpam)
3. LysoPA(20:1(11Z)/0:0) + Docosahexaenoyl-CoA => Coenzyme A + PA(20:1(11Z)/22:6(4Z,7Z,10Z,13Z,16Z,19Z)); catalyst: 1-Acyl-sn-glycerol-3-phosphate acyltransferase (Agpat2)
4. PA(20:1(11Z)/22:6(4Z,7Z,10Z,13Z,16Z,19Z)) + Water => DG(20:1(11Z)/22:6(4Z,7Z,10Z,13Z,16Z,19Z)/0:0) + Phosphate; catalyst: Phosphatidate phosphatase (Lpin1)
5. DG(20:1(11Z)/22:6(4Z,7Z,10Z,13Z,16Z,19Z)/0:0) + Dihomo-γ-Linolenoyl-CoA => TG(20:1(11Z)/22:6(4Z,7Z,10Z,13Z,16Z,19Z)/20:3(8Z,11Z,14Z)) + Coenzyme A; catalyst: Diacylglycerol O-acyltransferase

## Proteins
Glycerol-3-phosphate dehydrogenase [NAD(+)], cytoplasmic (Gpd1, P13707); Glycerol-3-phosphate dehydrogenase [NAD(+)], cytoplasmic (Gpd1, Q5DTS5); Glycerol-3-phosphate acyltransferase; 1-acyl-sn-glycerol-3-phosphate acyltransferase

## Genes in the diagram
Gpam, Agpat1, Lpin1, Dgat1

## Metabolites
Coenzyme A; DG(20:1(11Z)/22:6(4Z,7Z,10Z,13Z,16Z,19Z)/0:0); Dihomo-γ-Linolenoyl-CoA; Dihydroxyacetone phosphate; Docosahexaenoyl-CoA; Glycerol 3-phosphate; Gondoyl-CoA; Hydrogen Ion; LysoPA(20:1(11Z)/0:0); NAD; NADH; PA(20:1(11Z)/22:6(4Z,7Z,10Z,13Z,16Z,19Z)); Phosphate; TG(20:1(11Z)/22:6(4Z,7Z,10Z,13Z,16Z,19Z)/20:3(8Z,11Z,14Z)); Water

Pathway: De Novo Triacylglycerol Biosynthesis TG(20:1(11Z)/22:6(4Z,7Z,10Z,13Z,16Z,19Z)/20:3(8Z,11Z,14Z)) (PW142654)